AA6 (Toepfer-Lab/C7-maize-syncom): Tyrosine metabolism
Organism: an organism or community that the file does not name
6 reactions and 9 genes.
The model file names no subsystems; reactions are grouped by the subsystem or pathway that their identifiers have in BiGG, VMH, KEGG or MetaCyc, so a group may be only a fragment of its pathway.

- 3-(4-Hydroxyphenyl)pyruvate + O2 -> CO2 + Homogentisate in the cytosol. 4 Hydroxyphenylpyruvateoxygen oxidoreductase (EC 1.13.11.27), encoded by WP_079214317.1.
- Homogentisate + O2 -> 4 Maleylacetoacetate + H+ in the cytosol. Homogentisateoxygen 1 2 oxidoreductase  decyclizing (EC 1.13.11.5), encoded by WP_079216273.1.
- 4 Maleylacetoacetate -> 4 Fumarylacetoacetate in the cytosol. Maleylacetoacetate isomerase (EC 5.2.1.2), encoded by WP_079214326.1 or WP_079216269.1 or WP_079216780.1 or WP_079217806.1.
- 4 Fumarylacetoacetate + H2O -> Acetoacetate + Fumarate + H+ in the cytosol. Fumarylacetoacetase (EC 3.7.1.2), encoded by WP_079216271.1.
- 2-Hydroxyhepta-2-4-dienedioate <-> 2-Oxohept-3-ene-1,7-dioate in the cytosol. 2-hydroxyhepta-2,4-diene-1,7-dioate isomerase, encoded by WP_338034032.1.
- 2-Oxohept-3-ene-1,7-dioate + H2O -> 2,4-Dihydroxyhept-2-enedioate in the cytosol. 2-oxo-hept-3-ene-1,7-dioate hydratase (EC 4.2.1.-), encoded by WP_079219287.1.